A KEGG organism pathway
Organism: Corynebacterium diphtheriae NCTC 13129 (Prokaryotes > Bacteria > Actinomycetota > Corynebacterium)
Derived from the reference map by orthology, which does not show that the pathway is active here.

## Reactions
  5-Oxopentanoate <=> Glutarate. 5-Oxopentanoate + NAD+ + H2O <=> Glutarate + NADH + H+ (R02401, EC 1.2.1.20). Catalysed by succinate-semialdehyde dehydrogenase / glutarate-semialdehyde dehydrogenase: DIP0833, DIP2331.
  Enzyme N6-(dihydrolipoyl)lysine => Enzyme N6-(lipoyl)lysine. Enzyme N6-(dihydrolipoyl)lysine + NAD+ <=> Enzyme N6-(lipoyl)lysine + NADH + H+ (R07618, EC 1.8.1.4). Catalysed by dihydrolipoyl dehydrogenase: lpd (DIP0368).

Name of this pathway: Lysine degradation - Corynebacterium diphtheriae NCTC 13129
KEGG pathway cdi00310
Class: Metabolism > Amino acid metabolism
